Pathway: Sulfur relay system - Bacillus spizizenii TU-B-10
KEGG pathway bst04122
Organism: Bacillus spizizenii TU-B-10 (Prokaryotes > Bacteria > Bacilli > Bacillus)
The steps and any description are KEGG's general ones. This genome's genes are matched to them by orthology.
Class: Genetic Information Processing > Folding, sorting and degradation

Ubiquitin and ubiquitin-like proteins (Ubls) are signalling messengers that control many cellular functions, such as cell proliferation, apoptosis, and DNA repair. It is suggested that Ub-protein modification evolved from prokaryotic sulfurtransfer systems. Molybdenum cofactor (Moco) and thiamin are sulfur-containing cofactors whose biosynthesis includes a key sulfur transfer step that uses unique sulfur carrier proteins, MoaD and ThiS. Ubiquitin, MoaD, and ThiS are all structurally related proteins whose C-termini are activated through adenylation by homologous E1-like enzymes. s2T biosynthesis may share similar chemistry with Moco and thiamin synthesis. In Saccharomyces cerevisiae, Urm1 and Uba4 function as part of a ubl protein conjugation system, though they have sequence homology to bacterial sulfur-transfer enzymes and the ability to function in sulfur transfer.

## Interactions and regulation (reference wiring, genes placed by orthology)
Key: -> activation, -| inhibition, => induced expression, =| repressed expression, --- binding, -+- dissociation, ..> indirect effect, -/- lost interaction, ... state change.
GYO_2990 [iscS]/GYO_3028 [iscS]/GYO_3205 [iscS] -> GYO_2867 [tusA]
moaD --- GYO_1763 [moeB]
moaD -> moaE
GYO_2990 [iscS]/GYO_3028 [iscS]/GYO_3205 [iscS] -> GYO_1763 [moeB]

## Genes
GYO_2990: cysteine desulfurase [K04487; EC 2.8.1.7]
GYO_3028: aminotransferase, class V [K04487; EC 2.8.1.7]
GYO_3205: NifZ [K04487; EC 2.8.1.7]
GYO_2867: conserved hypothetical protein [K04085; EC 2.8.1.-]
trmU (GYO_2989): tRNA methyl transferase [K00566; EC 2.8.1.13]
moaE (GYO_1766): molybdopterin converting factor, subunit 2 [K03635; EC 2.8.1.12]
moaA (GYO_4041): molybdenum cofactor biosynthesis protein [K03639; EC 4.1.99.22]
moaD (GYO_1767): molybdopterin converting factor, subunit 1 [K03636]
GYO_1763: molybdopterin biosynthesis protein MoeB [K21029; EC 2.7.7.80]
moaC (GYO_0860): molybdenum cofactor biosynthesis protein [K03637; EC 4.6.1.17]
